Model Exported from COBRA Toolbox (hongzhonglu/yeast_GEM_multi_omics_analysis): Oxidative phosphorylation
Organism: Saccharomyces cerevisiae S288C
11 reactions and 54 genes.

- ADP + 3 H+ + phosphate => ATP + 2 H+ + H2O in the cytoplasm. ATP synthase, encoded by ATP8 [Q0080] and ATP6 [Q0085] and OLI1 [Q0130] and ATP1 [YBL099W] and ATP3 [YBR039W] and ATP16 [YDL004W] and ATP5 [YDR298C] and ATP17 [YDR377W] and ATP2 [YJR121W] and ATP7 [YKL016C] and ATP14 [YLR295C] and ATP18 [YML081C-A] and ATP4 [YPL078C] and ATP15 [YPL271W] and TIM11 [YDR322C-A] and ATP20 [YPR020W] and ATP19 [YOL077W-A].
- diphosphate + H2O => H+ + 2 phosphate in the cytoplasm. inorganic diphosphatase, encoded by IPP1 [YBR011C].
- H+ + NADH + ubiquinone-6 => NAD + ubiquinol-6 in the cytoplasm. NADH dehydrogenase, cytosolic/mitochondrial, encoded by NDE2 [YDL085W] or NDE1 [YMR145C].
- H+ + NADH + ubiquinone-6 => NAD + ubiquinol-6 in the cytoplasm. NADH:ubiquinone oxidoreductase, encoded by NDI1 [YML120C].
- 2 ATP + H2O => 2 ADP + H+ + polyphosphate in the cytoplasm. polyphosphate polymerase, c, encoded by VTC4 [YJL012C]. Volatile esters and polyphosphate curation (PR #337)
- H2O + polyphosphate <=> H+ + 2 phosphate in the cytoplasm. polyphosphate phosphohydrolase, v, encoded by PPX1 [YHR201C] or PPN1 [YDR452W]. Volatile esters and polyphosphate curation (PR #337)
- H2O + polyphosphate <=> H+ + 2 phosphate in the cytoplasm. polyphosphate phosphohydrolase, m, encoded by PPX1 [YHR201C] or PPN1 [YDR452W]. Volatile esters and polyphosphate curation (PR #337)
- H2O + polyphosphate <=> H+ + 2 phosphate in the cytoplasm. polyphosphate phosphohydrolase, n, encoded by PPX1 [YHR201C] or PPN1 [YDR452W]. Volatile esters and polyphosphate curation (PR #337)
- ferrocytochrome c + 1.266 H+ + 0.25 oxygen => ferricytochrome c + 0.633 H+ + 0.5 H2O in the cytoplasm. ferrocytochrome-c:oxygen oxidoreductase, encoded by (COX1 [Q0045] and COX2 [Q0250] and COX3 [Q0275] and COX9 [YDL067C] and CYC7 [YEL039C] and COX4 [YGL187C] and COX13 [YGL191W] and COX6 [YHR051W] and COX5B [YIL111W] and COX12 [YLR038C] and COX8 [YLR395C] and COX7 [YMR256C]) or (COX1 [Q0045] and COX2 [Q0250] and COX3 [Q0275] and COX9 [YDL067C] and CYC7 [YEL039C] and COX4 [YGL187C] and COX13 [YGL191W] and COX6 [YHR051W] and COX12 [YLR038C] and COX8 [YLR395C] and COX7 [YMR256C] and COX5A [YNL052W]) or (COX1 [Q0045] and COX2 [Q0250] and COX3 [Q0275] and COX9 [YDL067C] and COX4 [YGL187C] and COX13 [YGL191W] and COX6 [YHR051W] and COX5B [YIL111W] and CYC1 [YJR048W] and COX12 [YLR038C] and COX8 [YLR395C] and COX7 [YMR256C]) or (COX1 [Q0045] and COX2 [Q0250] and COX3 [Q0275] and COX9 [YDL067C] and COX4 [YGL187C] and COX13 [YGL191W] and COX6 [YHR051W] and CYC1 [YJR048W] and COX12 [YLR038C] and COX8 [YLR395C] and COX7 [YMR256C] and COX5A [YNL052W]) or (COX1 [Q0045] and COX2 [Q0250] and COX3 [Q0275] and COX9 [YDL067C] and COX23 [YHR116W] and COX20 [YDR231C] and COX18 [YGR062C] and COX16 [YJL003W] and COX11 [YPL132W] and COX19 [YLL018C-A]). MetaNetX ID curated (PR #220)
- 2 ferricytochrome c + 1.266 H+ + ubiquinol-6 => 2 ferrocytochrome c + 2.532 H+ + ubiquinone-6 in the cytoplasm. ubiquinol:ferricytochrome c reductase, encoded by (COB [Q0105] and COR1 [YBL045C] and QCR7 [YDR529C] and RIP1 [YEL024W] and CYC7 [YEL039C] and QCR6 [YFR033C] and QCR9 [YGR183C] and QCR10 [YHR001W-A] and QCR8 [YJL166W] and CYT1 [YOR065W] and QCR2 [YPR191W]) or (COB [Q0105] and COR1 [YBL045C] and QCR7 [YDR529C] and RIP1 [YEL024W] and QCR6 [YFR033C] and QCR9 [YGR183C] and QCR10 [YHR001W-A] and QCR8 [YJL166W] and CYC1 [YJR048W] and CYT1 [YOR065W] and QCR2 [YPR191W]).
- 2 ferricytochrome c + 2 thiosulfate <=> 2 ferrocytochrome c + tetrathionate in the cytoplasm. thiosulfate:ferricytochrome-c oxidoreductase, no gene assigned. added after the Biolog update (PR #149); R00029;tetrathionate_S Source | MetaNetX ID curated (PR #220) | KEGG ID curated (PR #220) | model.S(2597,3743) curated (PR #222) | model.S(2598,3743) curated (PR #222)

Genes: ATP8, ATP6, OLI1, ATP1, ATP3, ATP16, ATP5, ATP17, ATP2, ATP7, ATP14, ATP18, ATP4, ATP15, TIM11, ATP20, ATP19, COX1, COX2, COX3, COX9, CYC7, COX4, COX13, COX6, COX5B, COX12, COX8, COX7, COX5A, CYC1, COX23, COX20, COX18, COX16, COX11, COX19, COB, COR1, QCR7, RIP1, QCR6, QCR9, QCR10, QCR8, CYT1, QCR2, IPP1, NDE2, NDE1, NDI1, VTC4, PPX1, PPN1